One subsystem of AGORA2 Salmonella enterica subsp enterica serovar Typhi str ST0208, a genome-scale metabolic model of Salmonella enterica subsp enterica serovar Typhi str ST0208, version 2.01: 7 reactions and 10 genes.

reaction | equation | compartment | EC | gene rule | PMID
Carnityl-CoA dehydratse | L-Carnitinyl-CoA ⇌ crotonobetainyl-CoA + H2O | cytosol | 4.2.1.149 | WP_000004377.1 or Y3W_RS0123390 | -
2,3-dihydroxybenzoate adenylate synthase | 2,3-Dihydroxybenzoate + ATP + H+ → (2,3-Dihydroxybenzoyl)adenylate + Diphosphate | cytosol | 2.7.7.58 | Y3W_RS0101390 | -
Malonate decarboxylase | Malonate + H+ → Acetate + CO2 | cytosol | 4.1.1.89 | unknown gene and WP_000679050.1 and unknown genes | -
NADPH protein-disulfide oxidoreductase | NADP+ + Protein dithiol ⇌ H+ + NADPH + Protein disulfide | cytosol | - | Y3W_RS0124030 | -
Tricarballylate oxidase | Ubiquinone-8 + Tricarballylate → cis-Aconitate + Ubiquinol-8 | cytosol | - | Y3W_RS0123210 and Y3W_RS0123215 | -
triphosphoribosyl-dephospho-CoA synthase | ATP + Dephospho-CoA + H+ ⇌ Adenine + 2-(5-triphosphoribosyl)-3-dephospho-CoA | cytosol | - | WP_000706208.1 or Y3W_RS0101120 | -
Peptide-methionine thioredoxin-disulfide S-oxidoreductase | H2O + Peptide-L-methionine + Oxidized thioredoxin ⇌ Peptide-L-methionine (R)-S-oxide + Reduced thioredoxin | cytosol | - | Y3W_RS0104045 | -

Genes: WP_000004377.1, Y3W_RS0123390, Y3W_RS0101390, WP_000679050.1, Y3W_RS0124030, Y3W_RS0123210, Y3W_RS0123215, WP_000706208.1, Y3W_RS0101120, Y3W_RS0104045

Subsystem: Others